bin.5.orig (franciscozorrilla/metaGEM): Exchange and demand reactions
Organism: an organism or community that the file does not name
139 reactions.

Boundary reactions, extracellular space, both ways: (R)-Propane-1,2-diol; (S)-Propane-1,2-diol; D-Glucose; H2O; Meso-2,6-Diaminoheptanedioate; H+; 2-Phosphoglycolate; D-Glycerate 2-phosphate; L-Leucine; 3-Methylbutanoic acid; 4-Aminobenzoate; L-Alanine; 4-Hydroxy-L-threonine; Chloride; L-Arabinose; Alpha-L-Arabinan (3 subunits); L Arabinitol; Acetaldehyde; N-Acetyl-D-glucosamine; Acetate; Choline; N-Acetyl-D-mannosamine; Phosphate; Riboflavin; R Acetoin; Ammonium; Adenine; Agmatine; D-Alanyl-D-alanine; D-Alanine; L-Glutamine; L-Threonine; L-Arginine; Cys-Gly; Maltose; D Arabinose; Fe3+; L-Lysine; Ornithine; L-Aspartate; L-Phenylalanine; Potassium; L-Proline; Cellobiose; Benzoate; Calcium; 1,5-Diaminopentane; Choline sulfate; Magnesium; Mn2+; Co2+; Zinc; CMP; CO2; Coenzyme A; Cu2+; O2; L-Glutamate; Deoxyribose; DTMP; D-Galacturonate; Ethanolamine; Ethanol; Fe2+; D-Fructose; L-Fucose; Sn-Glycero-3-phosphoethanolamine; L-Galactonate; Galactitol; D-Glucosamine; Glucomannan (n=4 repeat units, glc beta-1,4 man); Glucomannan (n=6 repeat units, glc beta-1,4 man); Beta-1,3/1,4-glucan (Barley, n=6, Glc beta1->3,4 Glc); Beta-1,3/1,4-glucan (Barley, n=4, Glc beta1->3,4 Glc); Glycine betaine; Glycolate; Hydrogen sulfide; L-Histidine; Isocitrate; L-Isoleucine; Myo-Inositol; Lactose; Laminaribiose; Maltohexaose; D-Mannose 1-phosphate; D-Mannose 6-phosphate; D-Mannose; Mannotetraose; Two linked disacharide pentapeptide murein units (uncrosslinked, middle of chain); Two disacharide linked murein units, pentapeptide crosslinked tetrapeptide (A2pm->D-ala) (middle of chain); Two disacharide linked murein units, pentapeptide corsslinked tripeptide (A2pm->A2pm) (middle of chain); Three linked disacharide pentapeptide murein units (uncrosslinked, middle of chain); Three disacharide linked murein units (pentapeptide crosslinked tetrapeptide (A2pm->D-ala) tetrapeptide corsslinked tetrapeptide (A2pm->D-ala)) (middle of chain); Two disacharide linked murein units, tetrapeptide corsslinked tetrapeptide (A2pm->D-ala) (middle of chain); Three disacharide linked murein units (tetrapeptide crosslinked tetrapeptide (A2pm->D-ala) & tetrapeptide corsslinked tetrapeptide (A2pm->D-ala)) (middle of chain); Two linked disacharide pentapeptide and tetrapeptide murein units (uncrosslinked, middle of chain); Two linked disacharide tetrapeptide murein units (uncrosslinked, middle of chain); Two linked disacharide tetrapeptide and tripeptide murein units (uncrosslinked, middle of chain); Two linked disacharide pentapeptide and tripeptide murein units (uncrosslinked, middle of chain); Melibiose; L-Methionine; D-Mannitol; Molybdate; Undecaprenyl-diphospho-N-acetylmuramoyl-(N-acetylglucosamine)-L-ala-D-glu-meso-2,6-diaminopimeloyl-D-ala-D-ala; Undecaprenyl diphosphate; Methanesulfonate; NMN; (R)-Pantothenate; Propionate (n-C3:0); Putrescine; Pyridoxamine; Sulfate; L-Tryptophan; L-Tyrosine; L-Valine; Raffinose; Ribitol; Spermidine; D-Ribose; Salmochelin-S4-Fe-III; Salmochelin-S4; D-Sorbitol; Sulfite; Sulfur; Sucrose; Tetrathionate; Thiamin; Trehalose; Thiosulfate; Uracil; Xanthosine; Xylan (4 backbone units, 1 glcur side chain); Xylotriose; D-Xylose; Xylobiose.

Boundary reactions, cytosol, leaves the system: 4-Hydroxy-benzyl alcohol; 5'-deoxyribose; Lipoate (protein bound); Molybdate.